One subsystem of AGORA2 Salmonella enterica subsp enterica serovar Newport str CVM 19447, a genome-scale metabolic model of Salmonella enterica subsp enterica serovar Newport str CVM 19447, version 2.01: 228 reactions and 110 genes.

- ATP + Water -> ADP + proton + hydrogenphosphate in the cytosol. Demand for ATP, Cytosolic, no gene assigned.
- -> DNA replication in the cytosol. DNA replication, encoded by SEEN447_RS31405 and (WP_000059093.1 or SEEN447_RS24405) and unknown genes and SEEN447_RS29070 and SEEN447_RS24000 and SEEN447_RS42465 and SEEN447_RS31370 and SEEN447_RS44885 and (SEEN447_RS24420 or WP_000072047.1) and (WP_000918865.1 or SEEN447_RS31225) and unknown genes and SEEN447_RS24580 and SEEN447_RS24410 and SEEN447_RS39335 and SEEN447_RS28035 and unknown gene and SEEN447_RS28815 and (SEEN447_RS27240 or WP_001281271.1) and SEEN447_RS36865 and unknown genes.
- -> Protein biosynthesis in the cytosol. Protein biosynthesis, encoded by SEEN447_RS33075 and SEEN447_RS37550 and SEEN447_RS37715 and SEEN447_RS37635 and SEEN447_RS35710 and SEEN447_RS37555 and SEEN447_RS42685 and SEEN447_RS37675 and SEEN447_RS0122380 and SEEN447_RS37645 and SEEN447_RS32330 and SEEN447_RS37615 and SEEN447_RS37540 and SEEN447_RS32430 and SEEN447_RS30435 and SEEN447_RS37605 and SEEN447_RS37630 and (SEEN447_RS44585 or SEEN447_RS24005) and SEEN447_RS37640 and SEEN447_RS37600 and SEEN447_RS37650 and SEEN447_RS31230 and unknown gene and SEEN447_RS30430 and SEEN447_RS37625 and SEEN447_RS37655 and SEEN447_RS28570 and SEEN447_RS38650 and (SEEN447_RS44590 or SEEN447_RS37565) and SEEN447_RS25085 and (SEEN447_RS25250 or SEEN447_RS43505) and SEEN447_RS37590 and SEEN447_RS37620 and SEEN447_RS37575 and unknown gene and SEEN447_RS42690 and SEEN447_RS30440 and SEEN447_RS24655 and SEEN447_RS37585 and SEEN447_RS32325 and SEEN447_RS37660 and SEEN447_RS38250 and SEEN447_RS37670 and SEEN447_RS24555 and SEEN447_RS35625 and SEEN447_RS42005 and SEEN447_RS30425 and SEEN447_RS37665 and SEEN447_RS30980 and SEEN447_RS32120 and SEEN447_RS37560 and SEEN447_RS36815 and SEEN447_RS28025 and SEEN447_RS37595 and SEEN447_RS40265 and SEEN447_RS33070 and SEEN447_RS25045 and SEEN447_RS34405 and SEEN447_RS27345 and SEEN447_RS37580 and SEEN447_RS37720 and unknown gene and SEEN447_RS25040 and (WP_001285165.1 or SEEN447_RS37505) and SEEN447_RS38265 and SEEN447_RS40270 and SEEN447_RS35885 and SEEN447_RS25910 and SEEN447_RS35665 and SEEN447_RS37610 and SEEN447_RS37710 and unknown gene and SEEN447_RS38665 and SEEN447_RS0122450 and SEEN447_RS38655 and SEEN447_RS30420 and SEEN447_RS26530.
- -> RNA transcription in the cytosol. RNA transcription, encoded by SEEN447_RS31255 and unknown gene and SEEN447_RS37725 and unknown gene and SEEN447_RS37730 and SEEN447_RS38260 and SEEN447_RS41710 and unknown gene and (SEEN447_RS31220 or WP_001120159.1) and (WP_000239725.1 or SEEN447_RS24400) and SEEN447_RS37545 and SEEN447_RS26715 and (WP_001031038.1 or SEEN447_RS32410).
Boundary reactions, cytosol, leaves the system: 4-Hydroxy-benzyl alcohol; 5-deoxyribose; 5-Methylthio-D-ribose; S-Adenosyl-4-methylthio-2-oxobutanoate; Hydroquinone; Sodium; Biotin; 5-Deoxyadenosine; [ThiS protein].
Boundary reactions, cytosol, both ways: 4,5-dihydroxy-2,3-pentanedione; Produced biomass; Peptidoglycan polymer (n-1 subunits); 5,6-Dimethylbenzimidazole; Sulfur; Thiocarboxy-[ThiS protein].
Boundary reactions, extracellular space, both ways: (S)-propane-1,2-diol; 1,5-Diaminopentane; 2-Dehydro-3-deoxy-D-gluconate; 2-Demethylmenaquinone 8; (3,4-dihydroxyphenyl)acetate; L-dopa; 3-Hydroxyphenylacetate; 4-Aminobutanoate; (4-hydroxyphenyl)acetaldehyde; 5-Aminosalicylic Acid (Mesalamine); 5-Fluorouracil; 7-Aminoclonazepam; chenodeoxycholate; Acetate; N-Acetyl-5-Aminosalicylic Acid; Acetaldehyde; N-acetyl-D-glucosamine; N-Acetylisoniazid; N-acetylneuraminate; Adenine; Adenosine; Adenosylcobalamin; 2-Oxoglutarate; D-alanine; L-alanine; L-alanyl-L-aspartate; L-alanyl-L-glutamine; L-alanyl-L-glutamate; L-alanylglycine; L-alanyl-L-histidine; L-alanyl-L-leucine; L-alanyl-L-threonine; Allantoin; 7-Amino Nitrozepam; L-arabinose; Arabinotriose; Arbutin; L-arginine; L-aspartate; (R)-3-hydroxybutyrate; benzoate; Benzamide; calcium(2+); Cob(I)alamin; Cob(II)alamin; Cadmium; L-cysteinylglycine; Chloramphenicol; Cholate; Citrate; Chloride; Carbon dioxide; Co2+; L-Carnitine; cytosine; crotonobetaine; Cu2+; L-cysteine; Cytidine; Clonazepam; 2-deoxyadenosine; deoxycholic acid; Deoxycytidine; Gemcitabine; 2,2-Difluorodeoxyuridine; glycochenodeoxycholate; Deoxyguanosine; 5,6-Dihydro-5-fluorouracil; Deoxyinosine; Dimethyl sulfide; Dimethyl sulfoxide; Dopamine; 2-deoxy-D-ribose; Deoxyuridine; Ethanolamine; Ethanol; 5-Fluorocytosine; Fe2+; Fe3+; Ferrichrome; Formate; D-Fructose; L-Fucose 1-phosphate; L-fucose; Fumarate; D-Glucose 6-phosphate; D-Galactose; D-Galactarate; galactitol; D-Galacturonate; D-Glucosamine; gamma-butyrobetaine; glycolaldehyde; glycocholate; D-glucose; D-gluconate; D-glucarate(2-); D-glucuronate; L-glutamine; L-glutamate; Glycine; Glycyl-L-asparagine; Glycyl-L-aspartate; glycine betaine; Glycerol; Glycerol 3-phosphate; Gly-Cys; Glycyl-L-glutamine; Glycyl-L-glutamate; Glycylleucine; Glycyl-L-methionine; Glycylphenylalanine; Glycylproline; Glycyl-L-tyrosine; Guanosine; proton; Water; Hydrogen sulfide; Hexadecanoate (n-C16:0); Hg2+; L-histidine; Hypoxanthine; L-Idonate; L-isoleucine; Inosine; Isoniazid; potassium; D-lactate; L-lactate; L-leucine; L-lysine; L-malate; Maltose; Maltohexaose; maltotriose; D-Mannose; D-Mannose 6-phosphate; mannotriose (beta-1,4); Melibiose; methanol; D-Methionine; L-methionine; L-methionyl-L-alanine; L-methionine-R-sulfoxide; L-Methionine Sulfoxide; magnesium; Mn2+; D-Mannitol; Menaquinone 8; Sodium.
Boundary reactions, extracellular space, both ways: Nitrosochloramphenicol; Ammonium; nickel; NMN; Nitrite; Nitrate; Nitrazepam, Benzalin, Neozepam; O2; Oxaloacetate; octadecanoate (n-C18:0); Ornithine; oxalate(2-); Lead; p-Cresol; L-phenylalanine; Protoheme; hydrogenphosphate; Pimelate; (R)-Pantothenate; Propionate; Diphosphate; Phenylpropanoate; L-proline; Putrescine; Pyruvate; D-ribose; L-Rhamnose; Salicin; D-glucitol; selenate; selenite; D-serine; L-serine; Siroheme; sulfate; Spermidine; Succinate; Sucrose; Taurine; taurocholate; taurochenodeoxycholate; Taurodeoxycholic acid; Thiamin; L-threonine; Thymidine; trimethylamine; Trimethylamine N-oxide; Trehalose; L-tryptophan; thiosulfate(2-); tetradecanoate (n-C14:0); L-tyrosine; uracil; Uridine; L-valine; Xanthine; xanthosine; aldehydo-D-xylose; Zinc.

Subsystem: Exchange/demand reaction